Nitrogen metabolism in Carnobacterium maltaromaticum
Subsystem of Carnobacterium_maltaromaticum_A40_bc84_testmultiplegenomes (TheMEMOLab/SalmonMicrobialGenomeAtlas_SMGA), a genome-scale metabolic model of Carnobacterium maltaromaticum. It holds 3 reactions and 2 genes.
The model file names no subsystems; reactions are grouped by the subsystem or pathway that their identifiers have in BiGG, VMH, KEGG or MetaCyc, so a group may be only a fragment of its pathway.

1. carbonate hydro lyase carbon dioxide forming (R_rxn00102), EC 4.2.1.1
   H+ + Bicarbonate <-> H2O + CO2  (cytosol)
   Genes: Carnobacterium_maltaromaticum_A40_bc84__testmultiplegenomes.RAST.CDS.1927 or Carnobacterium_maltaromaticum_A40_bc84__testmultiplegenomes.RAST.CDS.3828

2. carbamate hydro lyase (R_rxn05064), EC 3.5.1.110, 4.2.1.104
   2 H+ + cbmt -> CO2 + Ammonium  (cytosol)
   Genes: unknown gene

3. Ammonia ferredoxin oxidoreductase (R_rxn05893), EC 1.7.7.1
   2 H2O + Ammonium + 6 Oxidized ferredoxin -> 8 H+ + 6 Reduced ferredoxin + Nitrite  (cytosol)
   Genes: unknown gene

Genes: Carnobacterium_maltaromaticum_A40_bc84__testmultiplegenomes.RAST.CDS.1927, Carnobacterium_maltaromaticum_A40_bc84__testmultiplegenomes.RAST.CDS.3828